One subsystem of 479437.5 (emmamglass/Bacterial_Pathogens_GENRE_Database), a genome-scale metabolic model of Eggerthella lenta DSM 2243: 4 reactions and 14 genes.
The model file names no subsystems; reactions are grouped by the subsystem or pathway that their identifiers have in BiGG, VMH, KEGG or MetaCyc, so a group may be only a fragment of its pathway.
The model names genes by KEGG entries, such as mmad:MMJJ_13350. These are probably homologs, not this organism's own genes.

- 2,4-Diamino-6-nitrotoluene <-> 2,4-Diamino-6-hydroxylaminotoluene in the cytosol. rxn07824 (EC 1.12.99.6, 1.2.7.1, 1.2.99.2), encoded by mmad:MMJJ_13350 or sazo:D1868_06305 or ele:Elen_0418 or mig:Metig_0289 or aar:Acear_1518 or barb:AOA66_1457 or ele:Elen_1275 or ele:Elen_0417 or meb:Abm4_1437 or gsu:GSU0122 or ele:Elen_0416 or cthm:CFE_0172 or gbm:Gbem_0071.
- Trinitrotoluene + 2 NADPH + 2 H+ <-> 4-Hydroxylamino-2,6-dinitrotoluene + H2O + 2 NADP in the cytosol. rxn07804 (EC 1.-.-.-), encoded by mars:A8C75_06065.
- 2 NADH + 2 H+ + Trinitrotoluene <-> H2O + 2 NAD + 4-Hydroxylamino-2,6-dinitrotoluene in the cytosol. rxn07807 (EC 1.-.-.-), encoded by mars:A8C75_06065.
- 2 NADH + 2 H+ + Trinitrotoluene <-> 2-Hydroxylamino-4,6-dinitrotoluene + H2O + 2 NAD in the cytosol. rxn07832 (EC 1.-.-.-), encoded by mars:A8C75_06065.

Genes: mmad:MMJJ_13350, sazo:D1868_06305, ele:Elen_0418, mig:Metig_0289, aar:Acear_1518, barb:AOA66_1457, ele:Elen_1275, ele:Elen_0417, meb:Abm4_1437, gsu:GSU0122, ele:Elen_0416, cthm:CFE_0172, gbm:Gbem_0071, mars:A8C75_06065

Subsystem: Nitrotoluene degradation